One subsystem of ectocyc_23_juillet_correct_with_REVERSE (sthiele/pyasp), a genome-scale metabolic model of an organism or community that the file does not name: 4 reactions.
The model file names no subsystems; reactions are grouped by the subsystem or pathway that their identifiers have in BiGG, VMH, KEGG or MetaCyc, so a group may be only a fragment of its pathway.

- O-acetyl-L-serine: C5H9NO4 + hydrogen selenide: H2Se <=> selenocysteine: C3H6NO2Se + acetate: C2H3O2 + 2 H+: H in the CCO-CYTOSOL. O3-Acetyl-L-serine acetate-lyase (adding hydrogen sulfide), no gene assigned.
- H+: H + selenohomocysteine: C4H8NO2Se + 5-methyltetrahydropteroyltri-L-glutamate: C30H39N9O12 <=> selenomethionine: C5H11NO2Se + tetrahydropteroyl tri-L-glutamate: C29H37N9O12 in the CCO-CYTOSOL. RXN-12730, no gene assigned.
- L-selenocystathionine: C7H14N2O4Se + H2O: H2O <=> 2 H+: H + ammonia: H3N + pyruvate: C3H3O3 + selenohomocysteine: C4H8NO2Se in the CCO-CYTOSOL. Selenocystathionine L-homocysteine-lyase (deaminating), no gene assigned.
- selenate: H2O4Se + ATP: C10H12N5O13P3 <=> adenosine 5+-phosphoselenate: C10H13N5O10PSe + diphosphate: HO7P2 in the CCO-CYTOSOL. ATP:sulfate adenylyltransferase, no gene assigned.

Subsystem: superpathway of seleno-compound metabolism